KBase model GCF_000565215.1: Phenylalanine, tyrosine and tryptophan biosynthesis
Organism: Spiroplasma sabaudiense Ar-1343
4 reactions.
The model file names no subsystems; reactions are grouped by the subsystem or pathway that their identifiers have in BiGG, VMH, KEGG or MetaCyc, so a group may be only a fragment of its pathway.

- H2O + Phosphoenolpyruvate + D-Erythrose4-phosphate → Phosphate + DAHP in the cytosol. Phosphoenolpyruvate:D-erythrose-4-phosphate C-(1-carboxyvinyl)transferase (phosphate hydrolysing, 2-carboxy-2-oxoethyl-forming) (EC 2.5.1.54, 4.1.2.15), no gene assigned.
- DAHP → Phosphate + 5-Dehydroquinate in the cytosol. 2-Dehydro-3-deoxy-D-arabino-heptonate 7-phosphate phosphate-lyase (cyclyzing) (EC 4.2.3.4), no gene assigned.
- 5-Dehydroquinate → H2O + 3-Dehydroshikimate in the cytosol. 3-Dehydroquinate hydro-lyase (EC 4.2.1.10), no gene assigned.
- 3-Dehydroshikimate → H2O + Protocatechuate in the cytosol. 3-Dehydroshikimate hydro-lyase (EC 4.2.1.118), no gene assigned.